Amino sugar and nucleotide sugar metabolism - Sphingomonas sp. R1
KEGG pathway sprr00520
Organism: Sphingomonas sp. R1 (Prokaryotes > Bacteria > Alphaproteobacteria > Sphingomonas)
The steps and any description are KEGG's general ones. This genome's genes are matched to them by orthology.
Only part of this genome's gene assignments is listed here.
Class: Metabolism > Glycan biosynthesis and metabolism

## UDP-MurNAc biosynthesis, Fru-6P => UDP-MurNAc (module M00995, complete in this genome)
1) D-Fructose 6-phosphate => D-Glucosamine 6-phosphate. Reaction R00768.
2) D-Glucosamine 6-phosphate <=> alpha-D-Glucosamine 1-phosphate. alpha-D-Glucosamine 1-phosphate <=> D-Glucosamine 6-phosphate (R02060, EC 5.4.2.10). Catalysed by phosphoglucosamine mutase: glmM (OIM94_14060).
3) alpha-D-Glucosamine 1-phosphate => N-Acetyl-alpha-D-glucosamine 1-phosphate. Acetyl-CoA + alpha-D-Glucosamine 1-phosphate <=> CoA + N-Acetyl-alpha-D-glucosamine 1-phosphate (R05332, EC 2.3.1.157). Catalysed by bifunctional UDP-N-acetylglucosamine pyrophosphorylase / glucosamine-1-phosphate N-acetyltransferase: glmU (OIM94_18195).
4) N-Acetyl-alpha-D-glucosamine 1-phosphate => UDP-N-acetyl-alpha-D-glucosamine. UTP + N-Acetyl-alpha-D-glucosamine 1-phosphate <=> Diphosphate + UDP-N-acetyl-alpha-D-glucosamine (R00416, EC 2.7.7.23). Catalysed by bifunctional UDP-N-acetylglucosamine pyrophosphorylase / glucosamine-1-phosphate N-acetyltransferase: glmU.
5) UDP-N-acetyl-alpha-D-glucosamine => UDP-N-acetyl-3-(1-carboxyvinyl)-D-glucosamine. Phosphoenolpyruvate + UDP-N-acetyl-alpha-D-glucosamine <=> UDP-N-acetyl-3-(1-carboxyvinyl)-D-glucosamine + Orthophosphate (R00660, EC 2.5.1.7). Catalysed by UDP-N-acetylglucosamine 1-carboxyvinyltransferase: murA (OIM94_14830).
6) UDP-N-acetyl-3-(1-carboxyvinyl)-D-glucosamine => UDP-N-acetylmuramate. UDP-N-acetylmuramate + NAD+ <=> UDP-N-acetyl-3-(1-carboxyvinyl)-D-glucosamine + NADH + H+ (R03191, EC 1.3.1.98). Catalysed by UDP-N-acetylmuramate dehydrogenase: murB (OIM94_06735). Alternatively: UDP-N-acetylmuramate + NADP+ <=> UDP-N-acetyl-3-(1-carboxyvinyl)-D-glucosamine + NADPH + H+ (R03192, EC 1.3.1.98). Catalysed by UDP-N-acetylmuramate dehydrogenase: murB.

## Further reactions
- D-Glucose 1-phosphate <=> UDP-glucose. UTP + D-Glucose 1-phosphate <=> Diphosphate + UDP-glucose (R00289, EC 2.7.7.9). Catalysed by UTP--glucose-1-phosphate uridylyltransferase: galU (OIM94_18315).
- UDP-glucuronate <=> UDP-D-galacturonate (R01385, EC 5.1.3.6). Catalysed by UDP-glucuronate 4-epimerase: OIM94_18325.
- UDP-glucose <=> UDP-alpha-D-galactose (R00291, EC 5.1.3.2). Catalysed by UDP-glucose 4-epimerase: galE (OIM94_15790).
- UDP-N-acetyl-alpha-D-glucosamine <=> UDP-N-acetyl-D-mannosamine (R00420, EC 5.1.3.14). Catalysed by UDP-N-acetylglucosamine 2-epimerase (non-hydrolysing): wecB (OIM94_18310).
- N-Acetyl-D-glucosamine 6-phosphate => D-Glucosamine 6-phosphate. N-Acetyl-D-glucosamine 6-phosphate + H2O <=> D-Glucosamine 6-phosphate + Acetate (R02059, EC 3.5.1.25). Catalysed by N-acetylglucosamine-6-phosphate deacetylase: nagA (OIM94_01105).
- N-Acetyl-D-glucosamine => N-Acetyl-D-glucosamine 6-phosphate. Protein N(pi)-phospho-L-histidine + N-Acetyl-D-glucosamine <=> Protein histidine + N-Acetyl-D-glucosamine 6-phosphate (R05199, EC 2.7.1.193). Catalysed by N-acetylglucosamine PTS system EIICBA or EIICB component: nagE (OIM94_01095).
- Chitobiose => N-Acetyl-D-glucosamine. Chitobiose + H2O <=> 2 N-Acetyl-D-glucosamine (R00022, EC 3.2.1.52). Catalysed by beta-N-acetylhexosaminidase: nagZ (OIM94_06655); hexosaminidase: OIM94_01075.
- alpha-D-Glucose 6-phosphate <=> beta-D-Fructose 6-phosphate (R02740, EC 5.3.1.9). Catalysed by glucose-6-phosphate isomerase: pgi (OIM94_14035).
- alpha-D-Glucose 6-phosphate <=> D-Fructose 6-phosphate (R13199, EC 5.3.1.9). Catalysed by glucose-6-phosphate isomerase: pgi.
- D-Fructose => D-Fructose 6-phosphate. ATP + D-Fructose <=> ADP + D-Fructose 6-phosphate (R00760, EC 2.7.1.4). Catalysed by fructokinase: OIM94_11005.

## Modules complete in this genome
- UDP-GlcNAc biosynthesis, prokaryotes, Fru-6P => UDP-GlcNAc (M00909)
- UDP-MurNAc biosynthesis, Fru-6P => UDP-MurNAc (M00995)
- UDP-GlcA/GalA biosynthesis, UDP-Glc => UDP-GlcA => UDP-GalA (M00999)
- UDP-Galf biosynthesis, UDP-Glc => UDP-Galf (M01004)
